Acidaminococcus fermentans DSM 20731 (complicatedZ/CGP): Methane metabolism
Organism: Acidaminococcus fermentans DSM 20731
29 reactions and 31 genes.
The model file names no subsystems; reactions are grouped by the subsystem or pathway that their identifiers have in BiGG, VMH, KEGG or MetaCyc, so a group may be only a fragment of its pathway.

1. Formate Dehydrogenase, EC 1.2.1.2
   Formate + NAD+ -> CO2 + NADH  (cytosol)
   Genes: DJ41_RS14000 or DJ41_RS14005
   Rhea 15988; KEGG R00519; MetaNetX MNXR99475

2. Fructose-Bisphosphate Aldolase, EC 4.1.2.13
   D-Fructose 1,6-bisphosphate -> Dihydroxyacetone phosphate + Glyceraldehyde 3-phosphate  (cytosol)
   Genes: 591001.3.1017_5.peg
   Rhea 14732; KEGG R01068; MetaNetX MNXR99459

3. Fructose-Bisphosphate Aldolase, EC 4.1.2.13
   Dihydroxyacetone phosphate + Glyceraldehyde 3-phosphate -> D-Fructose 1,6-bisphosphate  (cytosol)
   Genes: 591001.3.1017_5.peg
   Rhea 14732; KEGG R01068; MetaNetX MNXR99459

4. D-Xylulose-5-phosphate:formaldehyde glycolaldehydetransferase
   glycerone + Glyceraldehyde 3-phosphate -> formaldehyde + D-xylulose 5-phosphate(2-)  (cytosol)
   Genes: WP_004641133.1

5. D-Xylulose-5-phosphate:formaldehyde glycolaldehydetransferase
   formaldehyde + D-xylulose 5-phosphate(2-) -> glycerone + Glyceraldehyde 3-phosphate  (cytosol)
   Genes: WP_004641133.1

6. 5,10-Methylenetetrahydromethanopterin: NADP+ Oxidoreductase
   5,10-Methylenetetrahydromethanopterin + NADP+ -> 5,10-Methenyl-5,6,7,8-tetrahydromethanopterin + NADPH  (cytosol)
   Genes: WP_002514082.1

7. 5,10-Methylenetetrahydromethanopterin: NADP+ Oxidoreductase
   5,10-Methenyl-5,6,7,8-tetrahydromethanopterin + NADPH -> 5,10-Methylenetetrahydromethanopterin + NADP+  (cytosol)
   Genes: WP_002514082.1

8. 5,10-Methylenetetrahydromethanopterin:coenzyme-F420 oxidoreductase, EC 1.5.98.1
   Coenzyme F420 + H+ + 5,10-Methylenetetrahydromethanopterin -> Reduced coenzyme F420 + 5,10-Methenyl-5,6,7,8-tetrahydromethanopterin  (cytosol)
   Genes: peg.1202
   MetaNetX MNXR85228

9. 5,10-Methylenetetrahydromethanopterin:coenzyme-F420 oxidoreductase, EC 1.5.98.1
   Reduced coenzyme F420 + 5,10-Methenyl-5,6,7,8-tetrahydromethanopterin -> Coenzyme F420 + H+ + 5,10-Methylenetetrahydromethanopterin  (cytosol)
   Genes: peg.1202
   MetaNetX MNXR85228

10. 5,10-Methylenetetrahydromethanopterin:coenzyme-F420 oxidoreductase, EC 1.5.98.2
   Coenzyme F420 + 5-Methyl-5,6,7,8-tetrahydromethanopterin -> Reduced coenzyme F420 + 5,10-Methylenetetrahydromethanopterin  (cytosol)
   Genes: peg.539
   MetaNetX MNXR85229

11. 5,10-Methylenetetrahydromethanopterin:coenzyme-F420 oxidoreductase, EC 1.5.98.2
   Reduced coenzyme F420 + 5,10-Methylenetetrahydromethanopterin -> Coenzyme F420 + 5-Methyl-5,6,7,8-tetrahydromethanopterin  (cytosol)
   Genes: peg.539
   MetaNetX MNXR85229

12. N5-methyltetrahydromethanopterin:coenzyme M methyltransferase, EC 2.1.1.86
   Coenzyme M + 5-Methyl-5,6,7,8-tetrahydromethanopterin -> 5,6,7,8-tetrahydromethanopterin + Methyl Coenzyme M  (cytosol)
   Genes: (peg.1004 and peg.1005 and peg.1006 and peg.1007 and peg.1008 and peg.1009 and peg.1010 and peg.1011) or peg.624
   MetaNetX MNXR5759

13. 5-formyltransferase, EC 2.3.1.101
   Formylmethanofuran + 5,6,7,8-tetrahydromethanopterin + H+ -> N(5)-formyl-5,6,7,8-tetrahydromethanopterin + Methanofuran  (cytosol)
   Genes: peg.1090 or peg.311
   MetaNetX MNXR6072

14. 5-formyltransferase, EC 2.3.1.101
   N(5)-formyl-5,6,7,8-tetrahydromethanopterin + Methanofuran -> Formylmethanofuran + 5,6,7,8-tetrahydromethanopterin + H+  (cytosol)
   Genes: peg.1090 or peg.311
   MetaNetX MNXR6072

15. Formylmethanofurate Hydrolase
   Formylmethanofuran + H2O -> Formate + Methanofuran  (cytosol)
   Genes: WP_004152693.1

16. Formylmethanofurate Hydrolase
   Formate + Methanofuran -> Formylmethanofuran + H2O  (cytosol)
   Genes: WP_004152693.1

17. N5-methyltetrahydromethanopterin:coenzyme M methyltransferase, EC 2.1.1.86
   5,6,7,8-tetrahydromethanopterin + Methyl Coenzyme M -> Coenzyme M + 5-Methyl-5,6,7,8-tetrahydromethanopterin  (cytosol)
   Genes: (peg.1004 and peg.1005 and peg.1006 and peg.1007 and peg.1008 and peg.1009 and peg.1010 and peg.1011) or peg.624
   MetaNetX MNXR5759

18. Coenzyme B:coenzyme M:methanophenazine oxidoreductase, EC 1.8.98.1
   Coenzyme B + Coenzyme M + Methanophenazine -> CoM-S-S-CoB + Dihydromethanophenazine  (cytosol)
   Genes: g.29550.CDS.1509
   MetaNetX MNXR8196

19. Coenzyme B:coenzyme M:methanophenazine oxidoreductase, EC 1.8.98.1
   CoM-S-S-CoB + Dihydromethanophenazine -> Coenzyme B + Coenzyme M + Methanophenazine  (cytosol)
   Genes: g.29550.CDS.1509
   MetaNetX MNXR8196

20. Methyl coenzyme M reductase, EC 2.8.4.1
   Coenzyme B + Methyl Coenzyme M -> Methane + CoM-S-S-CoB  (cytosol)
   Genes: (peg.1012 and peg.1013 and peg.1016) or (peg.899 and peg.900 and peg.902)
   MetaNetX MNXR3450

21. Methyl coenzyme M reductase, EC 2.8.4.1
   Methane + CoM-S-S-CoB -> Coenzyme B + Methyl Coenzyme M  (cytosol)
   Genes: (peg.1012 and peg.1013 and peg.1016) or (peg.899 and peg.900 and peg.902)
   MetaNetX MNXR3450

22. 5,10-Methenyltetrahydromethanopterin 10-hydrolase (decyclizing), EC 3.5.4.27
   N(5)-formyl-5,6,7,8-tetrahydromethanopterin + H+ -> H2O + 5,10-Methenyl-5,6,7,8-tetrahydromethanopterin  (cytosol)
   Genes: 411902.9.peg.5761
   MetaNetX MNXR5519

23. 5,10-Methenyltetrahydromethanopterin 10-hydrolase (decyclizing), EC 3.5.4.27
   H2O + 5,10-Methenyl-5,6,7,8-tetrahydromethanopterin -> N(5)-formyl-5,6,7,8-tetrahydromethanopterin + H+  (cytosol)
   Genes: 411902.9.peg.5761
   MetaNetX MNXR5519

24. formaldehyde dehydrogenase
   hydroxymethylglutathione + NAD+ -> S-formylglutathionate(1-) + H+ + NADH  (cytosol)
   Genes: HMPREF0015_RS08735
   MetaNetX MNXR2062

25. formaldehyde dehydrogenase
   S-formylglutathionate(1-) + H+ + NADH -> hydroxymethylglutathione + NAD+  (cytosol)
   Genes: HMPREF0015_RS08735
   MetaNetX MNXR2062

26. (2R)-O-phospho-3-sulfolactate sulfo-lyase, EC 4.4.1.19
   (2R)-O-phospho-3-sulfolactic acid -> H+ + Phosphoenolpyruvate + Sulfite  (cytosol)
   Genes: WP_042874214.1 or WP_004640010.1
   MetaNetX MNXR71232

27. (2R)-O-phospho-3-sulfolactate sulfo-lyase, EC 4.4.1.19
   H+ + Phosphoenolpyruvate + Sulfite -> (2R)-O-phospho-3-sulfolactic acid  (cytosol)
   Genes: WP_042874214.1 or WP_004640010.1
   MetaNetX MNXR71232

28. 6-phospho-3-hexuloisomerase, EC 5.3.1.27
   D-arabino-6-Phospho-hex-3-ulose -> D-Fructose 6-phosphate  (cytosol)
   Genes: Bacillus_subtilis_B_1__.RAST.CDS.3406
   MetaNetX MNXR85335

29. 6-phospho-3-hexuloisomerase, EC 5.3.1.27
   D-Fructose 6-phosphate -> D-arabino-6-Phospho-hex-3-ulose  (cytosol)
   Genes: Bacillus_subtilis_B_1__.RAST.CDS.3406
   MetaNetX MNXR85335

Genes: DJ41_RS14000, DJ41_RS14005, 591001.3.1017_5.peg, WP_004641133.1, WP_002514082.1, g.29550.CDS.1509, HMPREF0015_RS08735, WP_004152693.1, peg.1090, peg.311, peg.1012, peg.1013, peg.1016, peg.899, peg.900, peg.902, peg.1202, peg.1004, peg.1005, peg.1006, peg.1007, peg.1008, peg.1009, peg.1010, peg.1011, peg.624, WP_042874214.1, WP_004640010.1, 411902.9.peg.5761, peg.539, Bacillus_subtilis_B_1__.RAST.CDS.3406